Nucleotide salvage pathway in Staphylococcus aureus M0177
Subsystem of AGORA2 Staphylococcus aureus M0177, a genome-scale metabolic model of Staphylococcus aureus M0177, version 2.01. It holds 4 reactions and 4 genes.

1. Adenine Phosphoribosyltransferase (ADPT), EC 2.4.2.7, 2.4.2.8
   Adenine + 5-Phospho-alpha-D-ribose 1-diphosphate => AMP + Diphosphate  (cytosol)
   Genes: UG9_RS09725

2. Guanine Phosphoribosyltransferase (GUAPRT), EC 2.4.2.22, 2.4.2.7, 2.4.2.8
   Guanine + 5-Phospho-alpha-D-ribose 1-diphosphate => GMP + Diphosphate  (cytosol)
   Genes: UG9_RS04200

3. Hypoxanthine Phosphoribosyltransferase (Hypoxanthine) (HXPRT), EC 2.4.2.8
   Hypoxanthine + 5-Phospho-alpha-D-ribose 1-diphosphate => IMP + Diphosphate  (cytosol)
   Genes: UG9_RS04200

4. uracil phosphoribosyltransferase (UPPRT), EC 2.4.2.9
   5-Phospho-alpha-D-ribose 1-diphosphate + uracil => Diphosphate + UMP  (cytosol)
   Genes: (UG9_RS07590 or UG9_RS12230) and UG9_RS07590